AGORA2 Actinobacillus pleuropneumoniae serovar 6 str Femo: Vitamin B6 metabolism
Organism: Actinobacillus pleuropneumoniae serovar 6 str Femo
10 reactions and 15 genes.

1. Pyridoxine biosynthesis glutamine amidotransferase (PLPS), EC 2.4.2.-
   Glyceraldehyde 3-phosphate + L-glutamine + D-ribulose 5-phosphate(2-) → L-glutamate + 3 H2O + H+ + phosphate + Pyridoxal 5-phosphate  (cytosol)
   Genes: APP6_RS10925 or APP6_RS10930

2. O-Phospho-4-hydroxy-L-threonine:2-oxoglutarate aminotransferase (OHPBAT), EC 2.6.1.52
   L-glutamate + 2-Oxo-3-hydroxy-4-phosphobutanoate ⇌ 2-Oxoglutarate + O-Phospho-4-hydroxy-L-threonine  (cytosol)
   Genes: 754256.7.780.peg

3. 4-Hydroxy-L-threonine synthase (4HTHRS), EC 4.2.3.1
   H2O + O-Phospho-4-hydroxy-L-threonine → 4-Hydroxy-L-threonine + phosphate  (cytosol)
   Genes: APP6_RS00490 or WP_005606988.1 or APP6_RS08825 or WP_005608776.1

4. Pyridoxal 5-Phosphate Phosphatase (PYDXPP), EC 3.1.3.74
   H2O + Pyridoxal 5-phosphate → phosphate + Pyridoxal  (cytosol)
   Genes: 754256.7.540_16.peg

5. Pyridoxal Kinase (PYDXK), EC 2.7.1.35
   ATP + Pyridoxal → ADP + H+ + Pyridoxal 5-phosphate  (cytosol)
   Genes: 754256.7.1636_11.peg

6. Pyridoxamine Kinase (PYDAMK), EC 2.7.1.35
   ATP + Pyridoxamine → ADP + H+ + Pyridoxamine 5-phosphate  (cytosol)
   Genes: (WP_005608761.1 or APP6_RS08900) or (APP6_RS11290 or thrB [WP_005596106.1])

7. Pyridoxamine 5-Phosphate Oxidase (PYAM5POr), EC 1.4.3.5
   H2O + O2 + Pyridoxamine 5-phosphate → Hydrogen peroxide + Ammonium + Pyridoxal 5-phosphate  (cytosol)
   Genes: APP6_RS05005

8. Pyridoxine Kinase (PYDXNK), EC 2.7.1.35
   ATP + Pyridoxine → ADP + H+ + Pyridoxine 5-phosphate  (cytosol)
   Genes: (WP_005608761.1 or APP6_RS08900) or (thrB [WP_005596106.1] or APP6_RS11290)

9. Pyridoxine 5-Phosphate Oxidase (PDX5PO), EC 1.4.3.5
   O2 + Pyridoxine 5-phosphate → Hydrogen peroxide + Pyridoxal 5-phosphate  (cytosol)
   Genes: 754256.7.8.peg

10. pyridoxine 5-phosphate oxidase (anaerboic (PDX5PO2), EC 1.4.3.5
   NAD+ + Pyridoxine 5-phosphate → H+ + NADH + Pyridoxal 5-phosphate  (cytosol)

Genes: APP6_RS00490, WP_005606988.1, APP6_RS08825, WP_005608776.1, 754256.7.780.peg, 754256.7.8.peg, APP6_RS10925, APP6_RS10930, APP6_RS05005, WP_005608761.1, APP6_RS08900, APP6_RS11290, thrB, 754256.7.1636_11.peg, 754256.7.540_16.peg